Two-component system - Francisella tularensis subsp. holarctica LVS
KEGG pathway ftl02020
Organism: Francisella tularensis subsp. holarctica LVS (Prokaryotes > Bacteria > other Gammaproteobacteria > Francisella)
Derived from the reference map by orthology, which does not show that the pathway is active here.
Class: Environmental Information Processing > Signal transduction

Two-component signal transduction systems enable bacteria to sense, respond, and adapt to changes in their environment or in their intracellular state. Each two-component system consists of a sensor protein-histidine kinase (HK) and a response regulator (RR). In the prototypical two-component pathway, the sensor HK phosphorylates its own conserved His residue in response to a signal(s) in the environment. Subsequently, the phosphoryl group of HK is transferred onto a specific Asp residue on the RR. The activated RR can then effect changes in cellular physiology, often by regulating gene expression. Two-component pathways thus often enable cells to sense and respond to stimuli by inducing changes in transcription.

## Interactions and regulation (reference wiring, genes placed by orthology)
L-Noradrenaline/L-Adrenaline activates FTL_1762 [qseC].
FTL_1762 [qseC] activates FTL_0552 [qseB] by phosphorylation.
Potassium cation activates FTL_1878 [kdpD]/FTL_1879 [kdpD].
L-Noradrenaline/L-Adrenaline is linked to FTL_1762 [qseC] (relation type not given).

## Genes
FTL_1762: sensor histidine kinase [K07645; EC 2.7.13.3]
FTL_0552: Two-component response regulator [K07666]
FTL_1878: two component sensor protein kdpD [K07646; EC 2.7.13.3]
FTL_1879: Osmosensitive K+ channel His kinase sensor [K07646; EC 2.7.13.3]
FTL_1883: Potassium-transporting ATPase, A chain [K01546]
FTL_1882: Potassium-transporting ATPase B chain [K01547; EC 7.2.2.6]
FTL_1881: haloacid dehalogenase-like hydrolase [K01547; EC 7.2.2.6]
FTL_1880: Potassium-transporting ATPase C chain [K01548]
FTL_0001: chromosomal replication initiator protein dnaA [K02313]
FTL_1004: D-alanyl-D-alanine carboxypeptidase [K07260; EC 3.4.17.14]
FTL_0438: NAD-dependent malic enzyme [K00027; EC 1.1.1.38]
FTL_1899: glutamine synthetase [K01915; EC 6.3.1.2]
FTL_1497: C4-dicarboxylate transport protein [K11103]
FTL_0392: Type IV pili fiber building block protein [K02650]
FTL_0391: hypothetical protein [K02650]
FTL_1900: L-glutaminase [K01425; EC 3.5.1.2]
FTL_0189: cytochrome d terminal oxidase, polypeptide subunit I [K00425; EC 7.1.1.7]
FTL_1765: cytochrome oxidase bd-II, subunit II [K00426; EC 7.1.1.7]
FTL_0188: cytochrome d terminal oxidase, polypeptide subunit II [K00426; EC 7.1.1.7]
FTL_1865: outer membrane protein tolC precursor [K12340]
FTL_0905: low molecular weight (LMW) phosphotyrosine protein phosphatase [K25307; EC 3.1.3.48]
